Glyoxylate and dicarboxylate metabolism in Roseburia intestinalis M50/1
Subsystem of Path2Models BMID000000142617, a genome-scale metabolic model of Roseburia intestinalis M50/1. It holds 12 reactions and 16 genes.
The model assigns no subsystems; reactions are grouped by the KEGG pathway of their KEGG reaction, so a group may be only a fragment of its pathway. Arrows are two-way because the pipeline did not curate directions.

1. isocitrate hydro-lyase (cis-aconitate-forming), EC 4.2.1.3
   H2O + cis-aconitate(3-) ⇌ isocitrate(3-)  (intracellular)
   Genes: ROI_34560
   KEGG R01900

2. citrate hydro-lyase (cis-aconitate-forming), EC 4.2.1.3, 4.2.1.4
   H2O + cis-aconitate(3-) ⇌ citrate  (intracellular)
   Genes: ROI_34560
   KEGG R01325

3. acetyl-CoA:oxaloacetate C-acetyltransferase (thioester-hydrolysing), EC 2.3.3.1, 2.3.3.3, 4.1.3.7
   H2O + acetyl-CoA(4-) + oxaloacetate ⇌ H(+) + CoA + citrate  (intracellular)
   Genes: ROI_05900 or ROI_22180 or ROI_26170
   KEGG R00351

4. Acetyl-CoA:acetyl-CoA C-acetyltransferase, EC 2.3.1.16, 2.3.1.9
   CoA + acetoacetyl-CoA(4-) ⇌ 2 acetyl-CoA(4-)  (intracellular)
   Genes: ROI_30650
   KEGG R00238

5. L-Glutamate:ammonia ligase (ADP-forming), EC 6.3.1.2
   H(+) + L-glutamine zwitterion + ADP + phosphate ⇌ NH4(+) + ATP + L-glutamate  (intracellular)
   Genes: ROI_12950 or ROI_30090
   KEGG R00253

6. 4-hydroxy-2-oxoglutarate glyoxylate-lyase (pyruvate-forming), EC 4.1.1.3, 4.1.2.14, 4.1.3.16
   pyruvate + glyoxylate ⇌ 4-hydroxy-2-oxoglutarate(2-)  (intracellular)
   Genes: ROI_35560
   KEGG R00470

7. 1,2-Ethanediol:NAD+ oxidoreductase, EC 1.1.1.77
   H(+) + NADH(2-) + glycolaldehyde ⇌ ethylene glycol + NAD(+)  (intracellular)
   Genes: ROI_38980
   KEGG R01781

8. (R,R)-tartrate hydro-lyase (oxaloacetate-forming), EC 4.2.1.32, 4.2.1.81
   H2O + oxaloacetate ⇌ L-tartrate  (intracellular)
   Genes: ROI_33300 or ROI_33310
   KEGG R00339

9. 2-Phosphoglycolate phosphohydrolase, EC 3.1.3.18
   H2O + 2-phosphonatoglycolate(3-) ⇌ glycolate + phosphate  (intracellular)
   Genes: ROI_00530 or ROI_06600 or ROI_19070
   KEGG R01334

10. (3R)-3-Hydroxybutanoyl-CoA hydro-lyase, EC 1.1.1.36, 4.2.1.55
   H2O + crotonoyl-CoA(4-) ⇌ (R)-3-hydroxybutanoyl-CoA(4-)  (intracellular)
   Genes: ROI_08630
   KEGG R03027

11. 5,10-Methylenetetrahydrofolate:glycine hydroxymethyltransferase, EC 2.1.2.1
   (6R)-5,10-methylenetetrahydrofolate + H2O + glycine ⇌ L-serine + (6S)-5,6,7,8-tetrahydrofolate  (intracellular)
   Genes: ROI_00800
   KEGG R00945

12. L-Serine:glyoxylate aminotransferase, EC 2.6.1.45
   L-serine + glyoxylate ⇌ glycine + 3-hydroxypyruvate  (intracellular)
   Genes: ROI_00800
   KEGG R00588

Genes: ROI_34560, ROI_05900, ROI_22180, ROI_26170, ROI_30650, ROI_12950, ROI_30090, ROI_00800, ROI_35560, ROI_38980, ROI_33300, ROI_33310, ROI_00530, ROI_06600, ROI_19070, ROI_08630